One subsystem of Gut microbiome atlas model msp_1107, a genome-scale metabolic model of [Bacteroides] sp. CAG:1060 (metagenomic species pangenome msp_1107): 4 reactions.
The model file names no subsystems; reactions are grouped by the subsystem or pathway that their identifiers have in BiGG, VMH, KEGG or MetaCyc, so a group may be only a fragment of its pathway.

1. beta-D-Galactosyl-1,4-beta-D-glucosylceramide galactohydrolase, EC 3.2.1.23
   H2O + LacCer => beta D-Galactose + Glucocerebroside  (cytosol)

2. Sulfatide sulfohydrolase, EC 3.1.6.1, 3.1.6.8
   H2O + Sulfatide => Sulfate + H+ + Cerebroside  (cytosol)

3. beta-D-Galactosyl-1,4-beta-D-glucosylceramide galactohydrolase, EC 3.2.1.23
   H2O + LacCer => Galactose + Glucocerebroside  (cytosol)

4. Digalactosylceramide galactohydrolase, EC 3.2.1.22
   H2O + Digalactosylceramide => Galactose + Cerebroside  (cytosol)

Subsystem: Sphingolipid metabolism